Pathway: Microbial metabolism in diverse environments - Flavihumibacter rivuli (part 1 of 2)
KEGG pathway flv01120
Organism: Flavihumibacter rivuli (Prokaryotes > Bacteria > Bacteroidota > Flavihumibacter)
Genes are placed on KEGG's reference pathway by orthology. The organism may not use every step.
Only part of this genome's gene assignments is listed here.
Class: Pathway map

## Pentose phosphate pathway (Pentose phosphate cycle) (module M00004, complete in this genome)
Step 1: beta-D-Glucose 6-phosphate <=> D-Glucono-1,5-lactone 6-phosphate. beta-D-Glucose 6-phosphate + NADP+ <=> D-Glucono-1,5-lactone 6-phosphate + NADPH + H+ (R02736, EC 1.1.1.363, 1.1.1.49). Catalysed by glucose-6-phosphate 1-dehydrogenase: zwf (KJS94_12740). Alternatively: beta-D-Glucose 6-phosphate + NAD+ <=> D-Glucono-1,5-lactone 6-phosphate + NADH + H+ (R10907, EC 1.1.1.363). Catalysed by glucose-6-phosphate 1-dehydrogenase: zwf.
Step 2: D-Glucono-1,5-lactone 6-phosphate <=> 6-Phospho-D-gluconate. D-Glucono-1,5-lactone 6-phosphate + H2O <=> 6-Phospho-D-gluconate (R02035, EC 3.1.1.31). Catalysed by 6-phosphogluconolactonase: pgl (KJS94_12745).
Step 3: 6-Phospho-D-gluconate <=> D-Ribulose 5-phosphate. 6-Phospho-D-gluconate + NADP+ <=> D-Ribulose 5-phosphate + CO2 + NADPH + H+ (R01528, EC 1.1.1.44). Catalysed by 6-phosphogluconate dehydrogenase: gndA (KJS94_12735). Alternatively: 6-Phospho-D-gluconate + NAD+ <=> D-Ribulose 5-phosphate + CO2 + NADH + H+ (R10221, EC 1.1.1.343). Catalysed by 6-phosphogluconate dehydrogenase: gndA.
Step 4: D-Ribulose 5-phosphate <=> D-Xylulose 5-phosphate (R01529, EC 5.1.3.1). Catalysed by ribulose-phosphate 3-epimerase: rpe (KJS94_03450).
Step 5: From the product of step 3: D-Ribulose 5-phosphate <=> D-Ribose 5-phosphate. D-Ribose 5-phosphate <=> D-Ribulose 5-phosphate (R01056, EC 5.3.1.6). Catalysed by ribose 5-phosphate isomerase B: rpiB (KJS94_13880).
Step 6: D-Ribose 5-phosphate + D-Xylulose 5-phosphate <=> Sedoheptulose 7-phosphate + D-Glyceraldehyde 3-phosphate. Sedoheptulose 7-phosphate + D-Glyceraldehyde 3-phosphate <=> D-Ribose 5-phosphate + D-Xylulose 5-phosphate (R01641, EC 2.2.1.1). Catalysed by transketolase: KJS94_10335.
Step 7: Sedoheptulose 7-phosphate + D-Glyceraldehyde 3-phosphate <=> D-Erythrose 4-phosphate + D-Fructose 6-phosphate (R08575, EC 2.2.1.2). Catalysed by transaldolase: fsa (KJS94_03230).
Step 8: D-Erythrose 4-phosphate + D-Xylulose 5-phosphate <=> D-Fructose 6-phosphate + D-Glyceraldehyde 3-phosphate. D-Fructose 6-phosphate + D-Glyceraldehyde 3-phosphate <=> D-Erythrose 4-phosphate + D-Xylulose 5-phosphate (R01067, EC 2.2.1.1). Catalysed by transketolase: KJS94_10335.
Step 9: D-Fructose 6-phosphate <=> alpha-D-Glucose 6-phosphate. alpha-D-Glucose 6-phosphate <=> D-Fructose 6-phosphate (R13199, EC 5.3.1.9). Catalysed by glucose-6-phosphate isomerase: pgi (KJS94_04690).
Step 10: alpha-D-Glucose 6-phosphate <=> beta-D-Glucose 6-phosphate (R02739, EC 5.3.1.9). Catalysed by glucose-6-phosphate isomerase: pgi.

## CAM (Crassulacean acid metabolism), dark (module M00168, complete in this genome)
Step 1: Phosphoenolpyruvate + CO2 <=> Oxaloacetate. Orthophosphate + Oxaloacetate <=> H2O + Phosphoenolpyruvate + CO2 (R00345, EC 4.1.1.31). Catalysed by phosphoenolpyruvate carboxylase: KJS94_08005.
Step 2: Oxaloacetate <=> (S)-Malate. (S)-Malate + NAD+ <=> Oxaloacetate + NADH + H+ (R00342, EC 1.1.1.37). Catalysed by malate dehydrogenase: mdh (KJS94_01325).

## Reductive citrate cycle (Arnon-Buchanan cycle) (module M00173, partly present)
Step 1: Acetyl-CoA <=> Pyruvate. 2 Reduced ferredoxin + Acetyl-CoA + CO2 + 2 H+ <=> 2 Oxidized ferredoxin + Pyruvate + CoA (R01196, EC 1.2.7.11). Catalysed by 2-oxoglutarate/2-oxoacid ferredoxin oxidoreductase subunit alpha: KJS94_15950; 2-oxoglutarate/2-oxoacid ferredoxin oxidoreductase subunit beta: KJS94_12300.
Step 2: Pyruvate <=> Phosphoenolpyruvate. ATP + Pyruvate + H2O <=> AMP + Phosphoenolpyruvate + Orthophosphate (R00199, EC 2.7.9.2). Catalysed by pyruvate, water dikinase: ppsA (KJS94_05715).
Step 3: Phosphoenolpyruvate <=> Oxaloacetate. Reaction R00345 (KJS94_08005), as in step 1 of module M00168.
Step 4: Oxaloacetate <=> (S)-Malate. Reaction R00342 (mdh), as in step 2 of module M00168.
Step 5: (S)-Malate <=> Fumarate. (S)-Malate <=> Fumarate + H2O (R01082, EC 4.2.1.2). Catalysed by fumarate hydratase, class II: fumC (KJS94_09985).
Step 6: Fumarate <=> Succinate. Quinone + Succinate <=> Hydroquinone + Fumarate (R02164, EC 1.3.5.1). Catalysed by succinate dehydrogenase flavoprotein subunit: KJS94_05955; succinate dehydrogenase iron-sulfur subunit: KJS94_05945; succinate dehydrogenase cytochrome b subunit: KJS94_05960.
Step 7: Succinate <=> Succinyl-CoA. ATP + Succinate + CoA <=> ADP + Orthophosphate + Succinyl-CoA (R00405, EC 6.2.1.5). Catalysed by succinyl-CoA synthetase alpha subunit: sucD (KJS94_00180); succinyl-CoA synthetase beta subunit: sucC (KJS94_03135).
Step 8: Succinyl-CoA <=> 2-Oxoglutarate. 2 Reduced ferredoxin + Succinyl-CoA + CO2 + 2 H+ <=> 2 Oxidized ferredoxin + 2-Oxoglutarate + CoA (R01197, EC 1.2.7.11, 1.2.7.3). Catalysed by 2-oxoglutarate/2-oxoacid ferredoxin oxidoreductase subunit alpha: KJS94_15950; 2-oxoglutarate/2-oxoacid ferredoxin oxidoreductase subunit beta: KJS94_12300.
Step 9: 2-Oxoglutarate <=> Isocitrate. Isocitrate + NADP+ <=> 2-Oxoglutarate + CO2 + NADPH + H+ (R00267, EC 1.1.1.42). Catalysed by isocitrate dehydrogenase: KJS94_03735, KJS94_16915.
Step 10: Isocitrate <=> cis-Aconitate. Isocitrate <=> cis-Aconitate + H2O (R01900, EC 4.2.1.3). Catalysed by aconitate hydratase A / 2-methylisocitrate dehydratase: KJS94_01540.
Step 11: cis-Aconitate <=> Citrate. Citrate <=> cis-Aconitate + H2O (R01325, EC 4.2.1.3). Catalysed by aconitate hydratase A / 2-methylisocitrate dehydratase: KJS94_01540.
Step 12: Citrate <=> (3S)-Citryl-CoA. Reaction R01322.
Step 13: (3S)-Citryl-CoA <=> Oxaloacetate + Acetyl-CoA. Reaction R00354.

## Reductive pentose phosphate cycle (Calvin cycle) (module M00165, partly present)
Step 1: CO2 + D-Ribulose 1,5-bisphosphate <=> 3-Phospho-D-glycerate. Reaction R00024.
Step 2: 3-Phospho-D-glycerate <=> 3-Phospho-D-glyceroyl phosphate. Reaction R01512.
Step 3: 3-Phospho-D-glyceroyl phosphate <=> D-Glyceraldehyde 3-phosphate. Reaction R01061 or R01063.
Step 4: D-Glyceraldehyde 3-phosphate <=> Glycerone phosphate (R01015, EC 5.3.1.1). Catalysed by triosephosphate isomerase (TIM): tpiA (KJS94_04905).
Step 5: D-Glyceraldehyde 3-phosphate + Glycerone phosphate <=> D-Fructose 1,6-bisphosphate. D-Fructose 1,6-bisphosphate <=> Glycerone phosphate + D-Glyceraldehyde 3-phosphate (R01068, EC 4.1.2.13). Catalysed by fructose-bisphosphate aldolase, class II: fbaA (KJS94_00870); fructose-bisphosphate aldolase, class I: KJS94_00865.
Step 6: D-Fructose 1,6-bisphosphate <=> D-Fructose 6-phosphate. D-Fructose 1,6-bisphosphate + H2O <=> D-Fructose 6-phosphate + Orthophosphate (R00762, EC 3.1.3.11). Catalysed by fructose-1,6-bisphosphatase I: fbp (KJS94_06400).
Step 7: D-Fructose 6-phosphate + D-Glyceraldehyde 3-phosphate <=> D-Erythrose 4-phosphate + D-Xylulose 5-phosphate. Reaction R01067 (KJS94_10335), as in step 8 of module M00004.
Step 8: D-Erythrose 4-phosphate + Glycerone phosphate <=> Sedoheptulose 1,7-bisphosphate. Sedoheptulose 1,7-bisphosphate <=> Glycerone phosphate + D-Erythrose 4-phosphate (R01829, EC 4.1.2.13). Catalysed by fructose-bisphosphate aldolase, class II: fbaA; fructose-bisphosphate aldolase, class I: KJS94_00865.
Step 9: From the product of step 7: D-Erythrose 4-phosphate + D-Fructose 6-phosphate <=> Sedoheptulose 7-phosphate + D-Glyceraldehyde 3-phosphate. Reaction R08575 (fsa), as in step 7 of module M00004.
Step 10: From the product of step 8: Sedoheptulose 1,7-bisphosphate <=> Sedoheptulose 7-phosphate. Reaction R01845.
Step 11: Sedoheptulose 7-phosphate + D-Glyceraldehyde 3-phosphate <=> D-Ribose 5-phosphate + D-Xylulose 5-phosphate. Reaction R01641 (KJS94_10335), as in step 6 of module M00004.
Step 12: D-Ribose 5-phosphate <=> D-Ribulose 5-phosphate. Reaction R01056 (rpiB), as in step 5 of module M00004.
Step 13: From the product of step 11: D-Xylulose 5-phosphate <=> D-Ribulose 5-phosphate. Reaction R01529 (rpe), as in step 4 of module M00004.
Step 14: D-Ribulose 5-phosphate <=> D-Ribulose 1,5-bisphosphate. Reaction R01523.

## Formaldehyde assimilation, serine pathway (module M00346, partly present)
Step 1: Glycine <=> L-Serine. 5,10-Methylenetetrahydrofolate + Glycine + H2O <=> Tetrahydrofolate + L-Serine (R00945, EC 2.1.2.1). Catalysed by glycine hydroxymethyltransferase: KJS94_18135.
Step 2: L-Serine <=> Hydroxypyruvate. Reaction R00588.
Step 3: Hydroxypyruvate <=> D-Glycerate. D-Glycerate + NAD+ <=> Hydroxypyruvate + NADH + H+ (R01388, EC 1.1.1.29). Catalysed by glycerate dehydrogenase: KJS94_05650.
Step 4: D-Glycerate <=> 2-Phospho-D-glycerate. D-Glycerate + ATP <=> 2-Phospho-D-glycerate + ADP (R08572, EC 2.7.1.165). Catalysed by glycerate 2-kinase: KJS94_14180.
Step 5: 2-Phospho-D-glycerate <=> Phosphoenolpyruvate. 2-Phospho-D-glycerate <=> Phosphoenolpyruvate + H2O (R00658, EC 4.2.1.11). Catalysed by enolase 1/2/3: eno (KJS94_16025).
Step 6: Phosphoenolpyruvate <=> Oxaloacetate. Reaction R00345 (KJS94_08005), as in step 1 of module M00168.
Step 7: Oxaloacetate <=> (S)-Malate. Reaction R00342 (mdh), as in step 2 of module M00168.
Step 8: (S)-Malate <=> L-Malyl-CoA. Reaction R01256.
Step 9: L-Malyl-CoA <=> Glyoxylate. Reaction R00473.
Step 10: Glyoxylate <=> Glycine. Reaction R00588.

## Coenzyme M biosynthesis (module M00358, partly present)
Step 1: Phosphoenolpyruvate <=> (2R)-O-Phospho-3-sulfolactate. (2R)-O-Phospho-3-sulfolactate <=> Sulfite + Phosphoenolpyruvate (R07476, EC 4.4.1.19). Catalysed by phosphosulfolactate synthase: KJS94_07630.
Step 2: (2R)-O-Phospho-3-sulfolactate <=> (2R)-3-Sulfolactate. (2R)-O-Phospho-3-sulfolactate + H2O <=> (2R)-3-Sulfolactate + Orthophosphate (R05789, EC 3.1.3.71). Catalysed by 2-phosphosulfolactate phosphatase: KJS94_13690.
Step 3: (2R)-3-Sulfolactate <=> 3-Sulfopyruvate. (2R)-3-Sulfolactate + NAD+ <=> 3-Sulfopyruvate + NADH + H+ (R07136, EC 1.1.1.337, 1.1.1.37). Catalysed by malate dehydrogenase: mdh; L-2-hydroxycarboxylate dehydrogenase (NAD+): KJS94_08280.
Step 4: 3-Sulfopyruvate <=> Sulfoacetaldehyde. Reaction R05774.
Step 5: Sulfoacetaldehyde <=> Coenzyme M. Reaction R09153.

## Galacturonate degradation, bacteria, galacturonate => pyruvate + glyceraldehyde-3P (module M00631, partly present)
Step 1: D-Galacturonate <=> D-Tagaturonate (R01983, EC 5.3.1.12). Catalysed by glucuronate isomerase: uxaC (KJS94_02160).
Step 2: D-Tagaturonate <=> D-Altronate. Reaction R02555.
Step 3: D-Altronate <=> 2-Dehydro-3-deoxy-D-gluconate. D-Altronate <=> 2-Dehydro-3-deoxy-D-gluconate + H2O (R01540, EC 4.2.1.7). Catalysed by altronate hydrolase: KJS94_02100.
Step 4: 2-Dehydro-3-deoxy-D-gluconate <=> 2-Dehydro-3-deoxy-6-phospho-D-gluconate. Reaction R01541.
Step 5: 2-Dehydro-3-deoxy-6-phospho-D-gluconate <=> Pyruvate + D-Glyceraldehyde 3-phosphate. 2-Dehydro-3-deoxy-6-phospho-D-gluconate <=> D-Glyceraldehyde 3-phosphate + Pyruvate (R05605, EC 4.1.2.14). Catalysed by 2-dehydro-3-deoxyphosphogluconate aldolase / (4S)-4-hydroxy-2-oxoglutarate aldolase: eda (KJS94_02170).

## Further reactions
- Acetyl-CoA <=> Malonyl-CoA. ATP + Acetyl-CoA + HCO3- <=> ADP + Orthophosphate + Malonyl-CoA (R00742, EC 6.4.1.2). Catalysed by acetyl-CoA carboxylase, biotin carboxylase subunit: accC (KJS94_01355); acetyl-CoA carboxylase carboxyl transferase subunit alpha: KJS94_07745; acetyl-CoA carboxylase carboxyl transferase subunit beta: accD (KJS94_04685); acetyl-CoA carboxylase biotin carboxyl carrier protein: accB (KJS94_01350).
- (S)-Methylmalonyl-CoA <=> (R)-Methylmalonyl-CoA. (R)-Methylmalonyl-CoA <=> (S)-Methylmalonyl-CoA (R02765, EC 5.1.99.1). Catalysed by methylmalonyl-CoA/ethylmalonyl-CoA epimerase: mce (KJS94_10035).
- (R)-Methylmalonyl-CoA <=> Succinyl-CoA (R00833, EC 5.4.99.2). Catalysed by methylmalonyl-CoA mutase, N-terminal domain: KJS94_07125; methylmalonyl-CoA mutase, C-terminal domain: KJS94_09970.
- (S)-3-Hydroxybutanoyl-CoA <=> Acetoacetyl-CoA. (S)-3-Hydroxybutanoyl-CoA + NAD+ <=> Acetoacetyl-CoA + NADH + H+ (R01975, EC 1.1.1.35). Catalysed by 3-hydroxyacyl-CoA dehydrogenase: KJS94_18000.
- Acetoacetyl-CoA <=> Acetyl-CoA. 2 Acetyl-CoA <=> CoA + Acetoacetyl-CoA (R00238, EC 2.3.1.16, 2.3.1.9). Catalysed by acetyl-CoA C-acetyltransferase: KJS94_04770; acetyl-CoA acyltransferase: KJS94_17555.
- 2-Hydroxymuconate <=> gamma-Oxalocrotonate (R03966, EC 5.3.2.6). Catalysed by 4-oxalocrotonate tautomerase: KJS94_01725.
- 2-Hydroxy-5-methyl-cis,cis-muconate <=> 2-Oxo-5-methyl-cis-muconate (R05389, EC 5.3.2.6). Catalysed by 4-oxalocrotonate tautomerase: KJS94_01725.
- (2S)-Ethylmalonyl-CoA <=> (2R)-Ethylmalonyl-CoA (R09979, EC 5.1.99.1). Catalysed by methylmalonyl-CoA/ethylmalonyl-CoA epimerase: mce.
- Oxaloacetate + Acetyl-CoA <=> Citrate. Citrate + CoA <=> Acetyl-CoA + H2O + Oxaloacetate (R00351, EC 2.3.3.1). Catalysed by citrate synthase: KJS94_08545.
- Isocitrate <=> Oxalosuccinate. Isocitrate + NADP+ <=> Oxalosuccinate + NADPH + H+ (R01899, EC 1.1.1.42). Catalysed by isocitrate dehydrogenase: KJS94_03735, KJS94_16915.
- Oxalosuccinate <=> 2-Oxoglutarate. Oxalosuccinate <=> 2-Oxoglutarate + CO2 (R00268, EC 1.1.1.42). Catalysed by isocitrate dehydrogenase: KJS94_03735, KJS94_16915.
- 2-Oxoglutarate <=> L-Glutamate. L-Glutamate + NADP+ + H2O <=> 2-Oxoglutarate + Ammonia + NADPH + H+ (R00248, EC 1.4.1.13). Catalysed by glutamate synthase (NADPH) large chain: gltB (KJS94_07985).
- 5-Aminopentanoate <=> 5-Oxopentanoate. 5-Aminopentanoate + 2-Oxoglutarate <=> 5-Oxopentanoate + L-Glutamate (R02274, EC 2.6.1.48). Catalysed by 4-aminobutyrate aminotransferase / (S)-3-amino-2-methylpropionate transaminase / 5-aminovalerate transaminase: gabT (KJS94_12055), gabT (KJS94_12075).
- 5-Oxopentanoate <=> Glutarate. 5-Oxopentanoate + NAD+ + H2O <=> Glutarate + NADH + H+ (R02401, EC 1.2.1.20). Catalysed by succinate-semialdehyde dehydrogenase / glutarate-semialdehyde dehydrogenase: KJS94_12070, KJS94_12080.
- Glutaryl-CoA <=> Crotonoyl-CoA. Glutaryl-CoA + Electron-transferring flavoprotein <=> Crotonoyl-CoA + Reduced electron-transferring flavoprotein + CO2 (R02488, EC 1.3.8.6). Catalysed by glutaryl-CoA dehydrogenase: KJS94_00795.
- L-Lysine <=> D-Lysine (R00460, EC 5.1.1.10). Catalysed by amino-acid racemase: KJS94_08945.
- L-2-Aminoadipate 6-semialdehyde <=> L-2-Aminoadipate (R13037). Catalysed by L-aminoadipate-semialdehyde dehydrogenase: KJS94_06535.
- Phenylacetyl-CoA <=> 2-(1,2-Epoxy-1,2-dihydrophenyl)acetyl-CoA. Phenylacetyl-CoA + Oxygen + NADPH + H+ <=> 2-(1,2-Epoxy-1,2-dihydrophenyl)acetyl-CoA + H2O + NADP+ (R09838, EC 1.14.13.149). Catalysed by ring-1,2-phenylacetyl-CoA epoxidase subunit PaaA: paaA (KJS94_11675); ring-1,2-phenylacetyl-CoA epoxidase subunit PaaB: paaB (KJS94_11690); ring-1,2-phenylacetyl-CoA epoxidase subunit PaaC: paaC (KJS94_11695); ring-1,2-phenylacetyl-CoA epoxidase subunit PaaD: paaJ (KJS94_11700); ring-1,2-phenylacetyl-CoA epoxidase subunit PaaE: paaK (KJS94_11670).
- 2-Oxepin-2(3H)-ylideneacetyl-CoA <=> 3-Oxo-5,6-dehydrosuberyl-CoA semialdehyde. 2-Oxepin-2(3H)-ylideneacetyl-CoA + H2O <=> 3-Oxo-5,6-dehydrosuberyl-CoA semialdehyde (R09836, EC 3.3.2.12). Catalysed by oxepin-CoA hydrolase / 3-oxo-5,6-dehydrosuberyl-CoA semialdehyde dehydrogenase: paaZ (KJS94_13955).
- 3-Oxo-5,6-dehydrosuberyl-CoA semialdehyde <=> 3-Oxo-5,6-dehydrosuberyl-CoA. 3-Oxo-5,6-dehydrosuberyl-CoA semialdehyde + NADP+ + H2O <=> 3-Oxo-5,6-dehydrosuberyl-CoA + NADPH + H+ (R09820, EC 1.2.1.91). Catalysed by oxepin-CoA hydrolase / 3-oxo-5,6-dehydrosuberyl-CoA semialdehyde dehydrogenase: paaZ.
- (3S)-3-Hydroxyadipyl-CoA <=> 3-Oxoadipyl-CoA. (3S)-3-Hydroxyadipyl-CoA + NAD+ <=> 3-Oxoadipyl-CoA + NADH + H+ (R06941, EC 1.1.1.157). Catalysed by 3-hydroxybutyryl-CoA dehydrogenase: KJS94_00750, KJS94_15845.
- 3-Oxoadipyl-CoA <=> Succinyl-CoA. Succinyl-CoA + Acetyl-CoA <=> CoA + 3-Oxoadipyl-CoA (R00829, EC 2.3.1.16). Catalysed by acetyl-CoA acyltransferase: KJS94_17555.
- Acetate <=> Acetyl-CoA. ATP + Acetate + CoA <=> AMP + Diphosphate + Acetyl-CoA (R00235, EC 6.2.1.1). Catalysed by acetyl-CoA synthetase: acsA (KJS94_05255), acs (KJS94_16085).
- 10-Formyltetrahydrofolate <=> 5,10-Methenyltetrahydrofolate. 5,10-Methenyltetrahydrofolate + H2O <=> 10-Formyltetrahydrofolate + H+ (R01655, EC 3.5.4.9). Catalysed by methylenetetrahydrofolate dehydrogenase (NADP+) / methenyltetrahydrofolate cyclohydrolase: folD (KJS94_01030).
- 5,10-Methenyltetrahydrofolate <=> 5,10-Methylenetetrahydrofolate. 5,10-Methylenetetrahydrofolate + NADP+ <=> 5,10-Methenyltetrahydrofolate + NADPH (R01220, EC 1.5.1.5). Catalysed by methylenetetrahydrofolate dehydrogenase (NADP+) / methenyltetrahydrofolate cyclohydrolase: folD.
- 5,10-Methylenetetrahydrofolate <=> 5-Methyltetrahydrofolate. 5-Methyltetrahydrofolate + NAD+ <=> 5,10-Methylenetetrahydrofolate + NADH + H+ (R07168, EC 1.5.1.54). Catalysed by methylenetetrahydrofolate reductase (NADH): metF (KJS94_11955).
- L-Aspartate <=> 4-Phospho-L-aspartate. ATP + L-Aspartate <=> ADP + 4-Phospho-L-aspartate (R00480, EC 2.7.2.4). Catalysed by aspartate kinase: KJS94_06405, KJS94_08275; bifunctional aspartokinase / homoserine dehydrogenase 1: thrA (KJS94_08010).
- 4-Phospho-L-aspartate <=> L-Aspartate 4-semialdehyde. L-Aspartate 4-semialdehyde + Orthophosphate + NADP+ <=> 4-Phospho-L-aspartate + NADPH + H+ (R02291, EC 1.2.1.11). Catalysed by aspartate-semialdehyde dehydrogenase: KJS94_11650.
- D-Fructose 6-phosphate <=> D-Fructose 1,6-bisphosphate. ATP + D-Fructose 6-phosphate <=> ADP + D-Fructose 1,6-bisphosphate (R00756, EC 2.7.1.11). Catalysed by 6-phosphofructokinase 1: pfkA (KJS94_04245); 6-phosphofructokinase 2: KJS94_13150.
- Oxaloacetate <=> Phosphoenolpyruvate. ATP + Oxaloacetate <=> ADP + Phosphoenolpyruvate + CO2 (R00341, EC 4.1.1.49). Catalysed by phosphoenolpyruvate carboxykinase (ATP): pckA (KJS94_08610).
- (S)-Malate <=> Pyruvate + CO2. (S)-Malate + NADP+ <=> Pyruvate + CO2 + NADPH + H+ (R00216, EC 1.1.1.40). Catalysed by malate dehydrogenase (oxaloacetate-decarboxylating)(NADP+): KJS94_00195.
- Sulfate <=> Adenylyl sulfate. ATP + Sulfate <=> Diphosphate + Adenylyl sulfate (R00529, EC 2.7.7.4). Catalysed by sulfate adenylyltransferase subunit 1: KJS94_04560; sulfate adenylyltransferase subunit 2: KJS94_04545.
- Thiosulfate <=> Sulfate. Thiosulfate + 5 H2O + 8 Ferricytochrome c <=> 2 Sulfate + 8 Ferrocytochrome c + 10 H+ (R10151). Catalysed by S-sulfosulfanyl-L-cysteine sulfohydrolase: KJS94_05230.
- (Z)-But-2-ene-1,2,3-tricarboxylate <=> (2S,3R)-3-Hydroxybutane-1,2,3-tricarboxylate. (2S,3R)-3-Hydroxybutane-1,2,3-tricarboxylate <=> (Z)-But-2-ene-1,2,3-tricarboxylate + H2O (R04425, EC 4.2.1.99). Catalysed by aconitate hydratase A / 2-methylisocitrate dehydratase: KJS94_01540.
- Nitrous oxide <=> Nitrogen. Nitrogen + 2 Ferricytochrome c + H2O <=> Nitrous oxide + 2 Ferrocytochrome c + 2 H+ (R02804, EC 1.7.2.4). Catalysed by nitrous-oxide reductase: nosZ (KJS94_01145).
- Acetaldehyde <=> Acetate. Acetaldehyde + NAD+ + H2O <=> Acetate + NADH + H+ (R00710, EC 1.2.1.3). Catalysed by aldehyde dehydrogenase (NAD+): KJS94_15810.
